ECOR32_model (tsuruubi/ECORMA), a genome-scale metabolic model of an organism or community that the file does not name: subsystems with one or two reactions
The model file names no subsystems; reactions are grouped by the subsystem or pathway that their identifiers have in BiGG, VMH, KEGG or MetaCyc, so a group may be only a fragment of its pathway.

Fatty Acid Metabolism
- 2 trans 4 cis decadienoyl CoA + H+ + Nicotinamide adenine dinucleotide phosphate - reduced => Trans-Dec-2-enoyl-CoA + Nicotinamide adenine dinucleotide phosphate in the cytosol. 2 4 dienoyl CoA reductase, encoded by ECOR32_cds_2771.
- H2O + Phosphatidyl 1D myo inositol => 1,2-Diacyl-sn-glycerol (dihexadecanoyl, n-C16:0) + H+ + 1D-myo-Inositol 1-phosphate in the cytosol. PLCD, no gene assigned.

Alanine, aspartate and glutamate metabolism
- 2-Oxoglutarate + Beta-Alanine <=> L-Glutamate + Malonate semialdehyde in the cytosol. 3-Aminopropanoate 2-oxoglutarate aminotransferase, no gene assigned.

Benzoate degradation
- Coenzyme A + 3-Oxoadipyl-CoA => Acetyl-CoA + Succinyl-CoA in the cytosol. 3-oxoadipyl-CoA thiolase (EC 2.3.1.16, 2.3.1.174), encoded by ECOR32_cds_0334 or ECOR32_cds_0826.

Lipids
- Nicotinamide adenine dinucleotide + Palmitoyl-CoA (n-C16:0CoA) <=> H+ + Trans-Hexadec-2-enoyl-CoA + Nicotinamide adenine dinucleotide - reduced in the cytosol. Acyl-CoA dehydrogenase (hexadecanoyl-CoA), encoded by ECOR32_cds_1479.
- Acetyl-CoA + 17 H+ + 6 Malonyl CoA + 12 Nicotinamide adenine dinucleotide phosphate - reduced => 6 CO2 + 7 Coenzyme A + 5 H2O + 12 Nicotinamide adenine dinucleotide phosphate + Tetradecanoate (n-C14:0) in the cytosol. B-ketoacyl synthetase (n-C14:0) (EC 2.3.1.41), encoded by ECOR32_cds_1768 and ECOR32_cds_4382.

Riboflavin metabolism
- FMN C17H19N4O9P + H2O => Phosphate + Riboflavin C17H20N4O6 in the cytosol. Acid phosphatase (FMN) (EC 3.1.3.102, 3.1.3.2), encoded by ECOR32_cds_0992 or ECOR32_cds_1174 or ECOR32_cds_1276 or ECOR32_cds_3533.

PHAs Metabolism
- 3 Hydroxy 4Z decenic acid + ATP + Coenzyme A => 3 Hydroxy 4Z decenoyl CoA + AMP + Diphosphate in the cytosol. R 3 Hydroxyacid Acyl CoA Synthetase  C101, no gene assigned.
- 3 Hydroxy 4Z decenoyl CoA <=> 2 trans 4 cis decadienoyl CoA + H2O in the cytosol. 3 hydroxyacyl Coa dehydratase   R  3 hydroxy  4Z  decenyl CoA, no gene assigned.

Nucleotide Metabolism
- AMP + Inorganic triphosphate <=> ADP + Diphosphate in the cytosol. Adenylate kinase (Inorganic triphosphate) (EC 2.7.4.3), no gene assigned.
- 5-Methylcytosine + H2O + H+ => Ammonium + Thymine in the cytosol. 5-Methylcytosine aminohydrolase (EC 3.5.4.1), encoded by ECOR32_cds_1900.

Nucleotides
- ADPglucose + H2O => AMP + D-Glucose 1-phosphate + 2 H+ in the cytosol. ADPglucose diphosphatase (EC 3.6.1.13, 3.6.1.21, 3.6.1.9), no gene assigned.

aminophosphonate metabolism
- 2-Aminoethylphosphonate + Pyruvate => Phosphonoacetaldehyde + L-Alanine + H+ in the cytosol. 2 aminoethylphosphonate pyruvate transaminase (EC 2.6.1.37), no gene assigned.

Coenzymes and prosthetic groups
- 5-amino-1-(5-phospho-D-ribosyl)imidazole + H2O => 4-Amino-5-hydroxymethyl-2-methylpyrimidine + Glycolaldehyde + 0.5 O2 + Phosphate in the cytosol. 4 amino 5 hydroxymethyl 2 methylpyrimidine synthetase, encoded by ECOR32_cds_0472.

Transport, ABC system
- L-alanine-L-glutamate [periplasm] + ATP [cytosol] + H2O [cytosol] => L-alanine-L-glutamate [cytosol] + ADP [cytosol] + H+ [cytosol] + Phosphate [cytosol]. L Alaninylglutamate  LalaLglu  transport via ABC system  periplasm, encoded by (ECOR32_cds_0253 and ECOR32_cds_0255 and ECOR32_cds_0256) or (ECOR32_cds_0253 and ECOR32_cds_0255 and ECOR32_cds_0256 and ECOR32_cds_1277).
- ATP [cytosol] + H2O [cytosol] + Phenylacetaldehyde [periplasm] => ADP [cytosol] + H+ [cytosol] + Phenylacetaldehyde [cytosol] + Phosphate [cytosol]. Phenylacetaldehyde transport via ABC system  periplasm, encoded by ECOR32_cds_1274.

Glycerolipid metabolism
- D-Glyceraldehyde + H+ + Nicotinamide adenine dinucleotide phosphate - reduced <=> Glycerol + Nicotinamide adenine dinucleotide phosphate in the cytosol. Alcohol dehydrogenase  glycerol  NADP (EC 1.1.1.2, 1.1.1.21, 1.1.1.372, 1.1.1.72), encoded by ECOR32_cds_1307 or ECOR32_cds_1631.
- ATP + Dihydroxyacetone => ADP + Dihydroxyacetone phosphate + H+ in the cytosol. Dihydroxyacetone kinase (EC 2.7.1.29), encoded by ECOR32_cds_3818.

Heavy Metal Tolerance
- Arsenite [cytosol] + H+ [periplasm] => Arsenite [periplasm] + H+ [cytosol]. Arsenite transporter via proton antiport  periplasm, encoded by ECOR32_cds_3646.

Glycine, serine and threonine metabolism
- Betaine aldehyde + H2O + Nicotinamide adenine dinucleotide => Glycine betaine + 2 H+ + Nicotinamide adenine dinucleotide - reduced in the cytosol. Betaine-aldehyde dehydrogenase (EC 1.2.1.8), encoded by ECOR32_cds_1419.

Pyrimidine metabolism
- N-Carbamoyl-beta-alanine + H2O + 2 H+ => Beta-Alanine + CO2 + Ammonium in the cytosol. Beta-ureidopropionase (EC 3.5.1.6), encoded by ECOR32_cds_2924.

ROS Detoxification
- 2 Hydrogen peroxide => 2 H2O + O2 in the cytosol. Catalase (EC 1.11.1.21, 1.11.1.6), encoded by ECOR32_cds_1542 or ECOR32_cds_4086.
- 2 H+ + 2 Superoxide anion => Hydrogen peroxide + O2 in the cytosol. Superoxide dismutase (EC 1.15.1.1), encoded by ECOR32_cds_1622 or ECOR32_cds_4029.

Cell Envelope Biosynthesis, Cellulose Metabolism
- H2O [cytosol] + 4 UDPglucose [cytosol] => Cellulose (n=4 repeating units) [periplasm] + 4 H+ [cytosol] + 4 UDP [cytosol]. Cellulose synthase  UDP forming, encoded by ECOR32_cds_3406 and ECOR32_cds_3407 and ECOR32_cds_3409.
- Cellulose (n=4 repeating units) + H2O => 2 Cellobiose in the periplasm. Endo 1 4 D glucanase cellolose, encoded by ECOR32_cds_3408.

Other Amino Acid Metabolism
- Choline + Nicotinamide adenine dinucleotide => Betaine aldehyde + H+ + Nicotinamide adenine dinucleotide - reduced in the cytosol. Choline dehydrogenase (EC 1.1.1.1), encoded by ECOR32_cds_0197 or ECOR32_cds_1420 or ECOR32_cds_3341.

Sulfite metabolism
- Hydrogen cyanide + Thiosulfate => H+ + Sulfite + Thiocyanate in the cytosol. Cyanide sulfurtransferase (EC 2.8.1.1), encoded by ECOR32_cds_0027 or ECOR32_cds_1861 or ECOR32_cds_2025 or ECOR32_cds_2279 or ECOR32_cds_4185.

Pyrimidine Biosynthesis
- Nicotinamide adenine dinucleotide - reduced + Orotate + H+ => (S)-Dihydroorotate + Nicotinamide adenine dinucleotide in the cytosol. Dihydoorotic acid dehydrogenase (EC 1.3.1.14), encoded by ECOR32_cds_2538.

Alternate Carbon, Ascorbate and Aldarate Metabolism
- 2,5-diketo-D-gluconate + H+ + Nicotinamide adenine dinucleotide phosphate - reduced => 2-Dehydro-D-gluconate + Nicotinamide adenine dinucleotide phosphate in the cytosol. 2 5 diketo D gluconate reductase, encoded by ECOR32_cds_0338.

Energy Metabolism
- Flavin adenine dinucleotide reduced + Menaquinone 8 => Flavin adenine dinucleotide oxidized + Menaquinol 8 in the cytosol. Menaquinone:FAD oxidoreductase, encoded by ECOR32_cds_1579 or ECOR32_cds_3031.
- Hydrogen [cytosol] + 2 H+ [cytosol] + Menaquinone 8 [cytosol] => 2 H+ [extracellular space] + Menaquinol 8 [cytosol]. Hydrogenase (menaquinone8: 2 protons), encoded by ECOR32_cds_0934.

Methane metabolism
- Formate + Nicotinamide adenine dinucleotide => CO2 + Nicotinamide adenine dinucleotide - reduced in the cytosol. Formate dehydrogenase (EC 1.2.1.2), encoded by ECOR32_cds_3830 or ECOR32_cds_4011 or ECOR32_cds_4016.

Phosphate and sulfur
- Flavin mononucleotide reduced C17H21N4O9P + Methanesulfonate + O2 => Formaldehyde + FMN C17H19N4O9P + H2O + H+ + Sulfite in the cytosol. FmnRD dependent monooxygenase  methanesulfonate, no gene assigned.
- 3 H2O + Hydrogen sulfide + 3 Nicotinamide adenine dinucleotide phosphate <=> 5 H+ + 3 Nicotinamide adenine dinucleotide phosphate - reduced + Sulfite in the cytosol. Sulfite reductase  NADPH2 (EC 1.8.1.2), encoded by ECOR32_cds_2136.

Membrane bioenergetics
- FMN C17H19N4O9P + H+ + Nicotinamide adenine dinucleotide phosphate - reduced => Flavin mononucleotide reduced C17H21N4O9P + Nicotinamide adenine dinucleotide phosphate in the cytosol. FMN reductase  NADPH dependent, encoded by ECOR32_cds_1043.

Energy Production and Conversion
- Glyceraldehyde 3-phosphate + Nicotinamide adenine dinucleotide + Phosphate => 3-Phospho-D-glyceroyl phosphate + Nicotinamide adenine dinucleotide - reduced + H+ in the cytosol. Glyceraldehyde-3-phosphate dehydrogenase, encoded by ECOR32_cds_0347.

Lysine degradation
- Glutaryl-CoA mitochondria <=> Crotonoyl-CoA + CO2 + H+ in the cytosol. GCDH, no gene assigned.

Glyoxylate and dicarboxylate metabolism
- Glycolate + O2 => Glyoxylate + Hydrogen peroxide in the cytosol. Glycolate oxidase (EC 1.1.3.15), encoded by ECOR32_cds_1591.

Glutathione metabolism
- 2 Reduced glutathione + Hydrogen peroxide => Oxidized glutathione + 2 H2O in the cytosol. Glutathione peridoxase (EC 1.11.1.9), encoded by ECOR32_cds_1566.

Tyrosine metabolism
- 2-Hydroxyhepta-2-4-dienedioate <=> 2-Oxohept-3-ene-1,7-dioate in the cytosol. 2-hydroxyhepta-2,4-diene-1,7-dioate isomerase, encoded by ECOR32_cds_3282.
- 2-Oxohept-3-ene-1,7-dioate + H2O => 2,4-Dihydroxyhept-2-enedioate in the cytosol. 2-oxo-hept-3-ene-1,7-dioate hydratase (EC 4.2.1.-), encoded by ECOR32_cds_3278.

Central Metabolism
- Myo-Inositol + Nicotinamide adenine dinucleotide => 2-Inosose + H+ + Nicotinamide adenine dinucleotide - reduced in the cytosol. Inositol 2-dehydrogenase (EC 1.1.1.18), encoded by ECOR32_cds_0280.
- Acetoacetate + Succinyl-CoA <=> Acetoacetyl-CoA + Succinate in the cytosol. 3-oxoacid CoA-transferase (Succinyl-CoA: acetoacetate) (EC 2.8.3.5), no gene assigned.

Fatty acid elongation
- Acetyl-CoA + 20 H+ + 7 Malonyl CoA + 14 Nicotinamide adenine dinucleotide phosphate - reduced => 7 CO2 + 8 Coenzyme A + 6 H2O + Hexadecanoate (n-C16:0) + 14 Nicotinamide adenine dinucleotide phosphate in the cytosol. B-ketoacyl synthetase (palmitate, n-C16:0) (EC 2.3.1.41, 2.3.1.85), encoded by ECOR32_cds_1768 and ECOR32_cds_4382.

Alternate Carbon
- D-Mannose <=> D-Glucose in the cytosol. Manose epimerase, no gene assigned.

Cysteine and methionine metabolism
- L-Methionine <=> D-Methionine in the cytosol. METRR, no gene assigned.

Lipid Metabolism
- H2O + Nicotinamide adenine dinucleotide <=> AMP + NMN + 2 H+ in the cytosol. NAD diphosphatase, peroxisomal, encoded by ECOR32_cds_2245.

Nicotinate and nicotinamide metabolism
- H+ + Nicotinate + 5-Phospho-alpha-D-ribose 1-diphosphate <=> Nicotinate D-ribonucleotide + Diphosphate in the cytosol. NAPRTase (rev) (EC 2.4.2.11), no gene assigned.

Channel-type facilitator
- Nitrite [cytosol] <=> Nitrite [extracellular space]. Nitrite transport, extracellular, encoded by ECOR32_cds_3257.
- Zinc [extracellular space] => Zinc [cytosol]. Cation Diffusion Facilitator (Cdf) Tcdb:2.A.4.2.3, encoded by ECOR32_cds_2111.

Other
- H+ + Ammonia <=> Ammonium in the cytosol. Ammomnium proton dissociation, spontaneous (no gene).

Biomass and maintenance functions
- ATP + H2O => ADP + H+ + Phosphate in the cytosol. Nucleoside-triphosphatase (ATP) (EC 3.6.1.15, 3.6.1.3, 3.6.1.5, 3.6.1.8, 3.6.3.1, 3.6.3.10, 3.6.3.11, 3.6.3.12, 3.6.3.14, 3.6.3.15, 3.6.3.16, 3.6.3.17, 3.6.3.18, 3.6.3.19, 3.6.3.2, 3.6.3.20, 3.6.3.21, 3.6.3.22, 3.6.3.23, 3.6.3.24, 3.6.3.25, 3.6.3.26, 3.6.3.27, 3.6.3.28, 3.6.3.29, 3.6.3.3, 3.6.3.30, 3.6.3.31, 3.6.3.32, 3.6.3.33, 3.6.3.34, 3.6.3.35, 3.6.3.36, 3.6.3.37, 3.6.3.38, 3.6.3.39, 3.6.3.4, 3.6.3.40, 3.6.3.41, 3.6.3.42, 3.6.3.43, 3.6.3.44, 3.6.3.46, 3.6.3.47, 3.6.3.48, 3.6.3.49, 3.6.3.5, 3.6.3.50, 3.6.3.51, 3.6.3.52, 3.6.3.53, 3.6.3.54, 3.6.3.6, 3.6.3.7, 3.6.3.8, 3.6.3.9, 3.6.4.1, 3.6.4.10, 3.6.4.11, 3.6.4.12, 3.6.4.13, 3.6.4.2, 3.6.4.3, 3.6.4.4, 3.6.4.5, 3.6.4.6, 3.6.4.7, 3.6.4.8, 3.6.4.9), encoded by ECOR32_cds_2898 or ECOR32_cds_3004 or ECOR32_cds_3921.
- ATP + H2O => ADP + H+ + Phosphate in the cytosol. ATP maintenance requirement (EC 3.6.1.15, 3.6.1.3, 3.6.1.5), no gene assigned.

Amino acids and related molecules
- Carbamoyl phosphate + L Ornithine <=> L-Citrulline + H+ + Phosphate in the cytosol. Ornithine carbamoyltransferase (EC 2.1.3.3), encoded by ECOR32_cds_0795.

Valine, leucine and isoleucine degradation
- 4-Methyl-2-oxopentanoate + Coenzyme A + Nicotinamide adenine dinucleotide <=> CO2 + Isovaleryl-CoA + Nicotinamide adenine dinucleotide - reduced in the cytosol. 2-oxoisovalerate dehydrogenase (acylating; 4-methyl-2-oxopentaoate) (EC 1.2.1.25), no gene assigned.

Phosphonate and phosphate metabolism
- 3 H+ + Phosphoenolpyruvate <=> 3-Phosphonopyruvate in the cytosol. PPPM, no gene assigned.
- 3-Phosphonopyruvate <=> Phosphonoacetaldehyde + CO2 + 2 H+ in the cytosol. P3PCL, no gene assigned.

Gluconeogenesis
- H+ + Lipoamide + Pyruvate => S-Acetyldihydrolipoamide + CO2 in the cytosol. Pyruvate dehydrogenase (lipoamide) (EC 1.2.4.1), no gene assigned.
- S-Acetyldihydrolipoamide + Coenzyme A <=> Acetyl-CoA + Dihydrolipoamide in the cytosol. Pyruvate dehydrogenase (dihydrolipoamide) reversible (EC 2.3.1.12, 2.3.1.168), no gene assigned.

TCA cycle
- Dihydrolipoamide + Nicotinamide adenine dinucleotide => H+ + Lipoamide + Nicotinamide adenine dinucleotide - reduced in the cytosol. Pyruvate dehydrogenase (dihydrolipoamide dehydrogenase) reversible (EC 1.8.1.4), encoded by ECOR32_cds_1432.

Carbohydrates and related molecules
- Beta D glucose 6 phosphate <=> Beta D Glucose 1 phosphate in the cytosol. B phosphoglucomutase (EC 5.4.2.6), no gene assigned.

NAD Metabolism
- Phosphate + N Ribosylnicotinamide <=> H+ + Nicotinamide + Alpha-D-Ribose 1-phosphate in the cytosol. Purine nucleoside phosphorylase (EC 2.4.2.1), no gene assigned.

Translation
- Alpha-D-Ribose 5-phosphate + Uracil => H2O + Pseudouridine 5 phosphate in the cytosol. Pseudouridylate synthase, encoded by ECOR32_cds_4360.

Raffinose Metabolism
- H2O + Raffinose => D-Fructose + Melibiose in the cytosol. Raffinose hydrolyzing enzyme (EC 3.2.1.26), encoded by ECOR32_cds_3755.

Fructose and mannose metabolism
- Nicotinamide adenine dinucleotide + D-Sorbitol => D-Fructose + H+ + Nicotinamide adenine dinucleotide - reduced in the cytosol. D sorbitol dehydrogenase  D fructose producing (EC 1.1.1.14, 1.1.1.15), encoded by ECOR32_cds_0278 or ECOR32_cds_1885.

PEP-dependent transporter
- Phosphoenolpyruvate [cytosol] + D-Sorbitol [extracellular space] => Pyruvate [cytosol] + D-Sorbitol 6-phosphate [cytosol]. D-sorbitol transport via PEP:Pyr PTS, encoded by ECOR32_cds_3734 or ECOR32_cds_4081.
- Phosphoenolpyruvate [cytosol] + Tagatose [extracellular space] => Pyruvate [cytosol] + D-Tagatose 6-phosphate [cytosol]. TGTpts, encoded by ECOR32_cds_4021.

Secondary transporters
- H+ [extracellular space] + D-Sorbitol [extracellular space] => H+ [cytosol] + D-Sorbitol [cytosol]. D sorbitol transport in via proton symport, encoded by ECOR32_cds_2234.

superoxide radicals degradation
- 2 H+ + 2 Superoxide anion => Hydrogen peroxide + O2 in the periplasm. Superoxide dismutase (EC 1.15.1.1), encoded by ECOR32_cds_1632.

MAL transport
- L-Malate [cytosol] + Succinate [extracellular space] <=> L-Malate [extracellular space] + Succinate [cytosol]. SUCMALt, no gene assigned.

Thiamin Biosynthesis
- L-Cysteine + 1-deoxy-D-xylulose + L-Tyrosine => 4-Hydroxy-benzyl alcohol + 4-Methyl-5-(2-hydroxyethyl)-thiazole + CO2 + H2O + 2 H+ + Ammonium + Pyruvate in the cytosol. THZSN, no gene assigned.

Tryptophan metabolism
- 2-Oxoglutarate + L-Tryptophan <=> L-Glutamate + Indolepyruvate in the cytosol. Tryptophan transaminase (EC 2.6.1.27), encoded by ECOR32_cds_2543.

Aminosugar metabolism
- H2O + UDP-N-acetyl-D-glucosamine <=> N-Acetyl-D-mannosamine + H+ + UDP in the cytosol. UDP-N-acetyl-D-glucosamine 2-epimerase (Hydrolysis) (EC 3.2.1.183, 5.1.3.14, 5.1.3.7), encoded by ECOR32_cds_1890.

Nucleotides and nucleic acids
- 2 H2O + O2 + Urate => Allantoin + CO2 + Hydrogen peroxide in the cytosol. Uricase (EC 1.7.3.3), no gene assigned.